One subsystem of AGORA2 Acinetobacter baumannii AB 1582 8, a genome-scale metabolic model of Acinetobacter baumannii AB 1582 8, version 2.01: 13 reactions and 13 genes.

reaction | equation | compartment | EC | gene rule | PMID
5aizc decarboxylase | 5-amino-1-(5-phospho-D-ribosyl)imidazole-4-carboxylate + H+ -> 5-amino-1-(5-phospho-D-ribosyl)imidazole + CO2 | cytosol | 4.1.1.21 | (B741_RS0101830 and B741_RS0101825) or B741_RS0101830 or B741_RS0101825 | -
Adenosine Deaminase | Adenosine + H2O + H+ -> Inosine + Ammonium | cytosol | 3.5.4.4 | B741_RS0109960 or B741_RS0103030 | -
Purine-Nucleoside Phosphorylase (Inosine) | Inosine + phosphate <-> Hypoxanthine + alpha-D-Ribose 1-phosphate | cytosol | 2.4.2.1, 2.4.2.15 | B741_RS0112025 | -
Purine-Nucleoside Phosphorylase (Deoxyinosine) | Deoxyinosine + phosphate <-> 2-Deoxy-D-ribose 1-phosphate + Hypoxanthine | cytosol | 2.4.2.1, 2.4.2.4 | B741_RS0112025 | -
Purine-Nucleoside Phosphorylase (Deoxyadenosine) | 2-deoxyadenosine + phosphate <-> 2-Deoxy-D-ribose 1-phosphate + Adenine | cytosol | 2.4.2.1 | B741_RS0112025 | -
Purine-Nucleoside Phosphorylase (Deoxyguanosine) | Deoxyguanosine + phosphate <-> 2-Deoxy-D-ribose 1-phosphate + Guanine | cytosol | 2.4.2.1, 2.4.2.4 | B741_RS0112025 | -
Guanine Deaminase | Guanine + H2O + H+ -> Ammonium + Xanthine | cytosol | 3.5.4.3 | B741_RS0101590 | -
xanthine phosphoribosyltransferase | 5-Phospho-alpha-D-ribose 1-diphosphate + Xanthine -> Diphosphate + Xanthosine 5-phosphate | cytosol | 2.4.2.22, 2.4.2.8 | B741_RS0101600 or B741_RS0104900 | -
Xanthine:NAD+ Oxidoreductase | H2O + NAD+ + Xanthine -> H+ + NADH + Urate | cytosol | 1.17.1.4 | B741_RS0107620 and B741_RS0107620 and B741_RS0107625 | -
Purine-Nucleoside Phosphorylase (Guanosine) | Guanosine + phosphate <-> Guanine + alpha-D-Ribose 1-phosphate | cytosol | 2.4.2.1, 2.4.2.15 | B741_RS0112025 | -
Allantoate amidinohydrolase | allantoate + H2O <-> (-)-Ureidoglycolate + Urea | cytosol | 3.5.3.4 | B741_RS0120125 | -
(S)(+)-Allantoin racemase | Allantoin <-> (R)-Allantoin | cytosol | - | B741_RS0106230 | -
5-Nucleotidase (IMP) | H2O + IMP -> Inosine + phosphate | cytosol | 3.1.3.5, 3.1.3.99 | B741_RS0114690 | -

Genes: B741_RS0101830, B741_RS0101825, B741_RS0109960, B741_RS0103030, B741_RS0120125, B741_RS0106230, B741_RS0101590, B741_RS0114690, B741_RS0112025, B741_RS0101600, B741_RS0104900, B741_RS0107620, B741_RS0107625

Subsystem: Purine catabolism